One subsystem of Pseudomonas aeruginosa PAO1 SEED model (binfalse/BiVeS-SBML), a genome-scale metabolic model of Pseudomonas aeruginosa PAO1: 4 reactions and 8 genes.

reaction | equation | compartment | EC | gene rule | PMID
4-Carboxymuconolactone carboxy-lyase | H+ + 4-Carboxymuconolactone → CO2 + 3-oxoadipate-enol-lactone | cytosol | 4.1.1.44 | (peg.233) or (peg.4486) | -
Protocatechuate:oxygen 3,4-oxidoreductase (decyclizing) | O2 + Protocatechuate → 2 H+ + 3-Carboxy-cis,cis-muconate | cytosol | 1.13.11.3 | peg.153 and peg.154 | -
2-Carboxy-2,5-dihydro-5-oxofuran-2-acetate lyase (decyclizing) | 4-Carboxymuconolactone ⇌ H+ + 3-Carboxy-cis,cis-muconate | cytosol | 5.5.1.2 | (peg.231) or (peg.3516) | -
Succinyl-CoA:acetyl-CoA C-acyltransferase | Acetyl-CoA + Succinyl-CoA ⇌ CoA + 3-Oxoadipyl-CoA | cytosol | 2.3.1.16 | (peg.229) or (peg.3589) | -

Subsystem: Protocatechuate branch of beta-ketoadipate pathway